AGORA2 Lachnoclostridium nov ERR2230076, a genome-scale metabolic model of Lachnoclostridium nov ERR2230076: subsystems with one or two reactions
Reactions are grouped by the subsystem they have in other AGORA2 strains.

1. Alanyl Aminopeptidase (Cys-Gly), EC 3.4.11.1, 3.4.11.2, 3.4.11.23, 3.4.13.-, 3.4.13.18
   L-cysteinylglycine + Water => L-cysteine + Glycine  (cytoplasm)
   Genes: ERR2230076.contigs.RAST.CDS.2080 or ERR2230076.contigs.RAST.CDS.3180 or ERR2230076.contigs.RAST.CDS.585
2. Gamma-glutamyltransferase, EC 2.3.2.2
   L-cysteinylglycine + L-glutamate => Reduced glutathione + Water  (cytoplasm)
Subsystem: Glutathione metabolism

1. biotin-carboxyl-carrier-protein:carbon-dioxide ligase (ADP-forming)
   Holocarboxylase (biotin covalent bound to Lys residue of apoC) + ATP + Bicarbonate => ADP + Carboxybiotin-carboxyl-carrier protein + proton + hydrogenphosphate  (cytoplasm)
   Genes: ERR2230076.contigs.RAST.CDS.3022 and ERR2230076.contigs.RAST.CDS.435 and ERR2230076.contigs.RAST.CDS.3020 and unknown gene
2. Biotin synthase, EC 2.8.1.6
   S-Adenosyl-L-methionine + Dethiobiotin + Sulfur => Biotin + 5-Deoxyadenosine + proton + L-methionine  (cytoplasm)
   Genes: ERR2230076.contigs.RAST.CDS.391
Subsystem: Biotin metabolism

1. 4-carboxymuconolactone decarboxylase, EC 4.1.1.44
   2-Carboxy-2,5-dihydro-5-oxofuran-2-acetate + proton => 5-Oxo-4,5-dihydrofuran-2-acetate + Carbon dioxide  (cytoplasm)
   Genes: ERR2230076.contigs.RAST.CDS.892 or ERR2230076.contigs.RAST.CDS.894 or ERR2230076.contigs.RAST.CDS.841 or ERR2230076.contigs.RAST.CDS.893
Subsystem: Benzoate degradation

1. Coenzyme B:coenzyme M:methanophenazine oxidoreductase, EC 1.8.98.1
   CoM-S-S-CoB + Dihydromethanophenazine <=> Coenzyme B + Coenzyme M + Methanophenazine  (cytoplasm)
   Genes: ERR2230076.contigs.RAST.CDS.3457 or ERR2230076.contigs.RAST.CDS.3458 or ERR2230076.contigs.RAST.CDS.3459
Subsystem: Methane metabolism

1. NG,NG-Dimethyl-L-arginine dimethylamidohydrolase, EC 3.5.3.18
   NG,NG-Dimethyl-L-arginine + Water <=> L-citrulline + Dimethylamine  (cytoplasm)
   Genes: ERR2230076.contigs.RAST.CDS.196
Subsystem: Others

1. Glucose-1-Phosphate Thymidylyltransferase, EC 2.7.7.24
   dTTP + D-Glucose 1-phosphate + proton => dTDP-glucose(2-) + Diphosphate  (cytoplasm)
   Genes: ERR2230076.contigs.RAST.CDS.2506
2. DTDPglucose 4, 6-Dehydratase, EC 4.2.1.46
   dTDP-glucose(2-) => dTDP-4-dehydro-6-deoxy-alpha-D-glucose(2-) + Water  (cytoplasm)
   Genes: ERR2230076.contigs.RAST.CDS.2725 or ERR2230076.contigs.RAST.CDS.2505
Subsystem: Nucleotide sugar metabolism

1. Glucosyltransferase IV, reversible, EC 2.4.1.-
   hydrogenphosphate + Sucrose <=> D-Fructose + D-Glucose 1-phosphate  (cytoplasm)
   Genes: ERR2230076.contigs.RAST.CDS.2991
2. dTDP-4-dehydrorhamnose reductase, reversible, EC 1.1.1.133
   dTDP-4-dehydro-6-deoxy-L-mannose(2-) + proton + Nicotinamide adenine dinucleotide phosphate - reduced <=> dTDP-L-rhamnose + Nicotinamide adenine dinucleotide phosphate  (cytoplasm)
   Genes: ERR2230076.contigs.RAST.CDS.2504 or ERR2230076.contigs.RAST.CDS.1911
Subsystem: Lipopolysaccharide biosynthesis

1. glutamyl-tRNA reductase, EC 1.2.1.70
   L-Glutamyl-tRNA(Glu) + proton + Nicotinamide adenine dinucleotide phosphate - reduced => L-Glutamate 1-semialdehyde + Nicotinamide adenine dinucleotide phosphate + tRNA (Glu)  (cytoplasm)
   Genes: ERR2230076.contigs.RAST.CDS.704
2. Glutamyl-tRNA synthetase, EC 6.1.1.17
   ATP + L-glutamate + tRNA (Glu) => AMP + L-Glutamyl-tRNA(Glu) + Diphosphate  (cytoplasm)
   Genes: ERR2230076.contigs.RAST.CDS.378
Subsystem: tRNA Charging

1. GTP Cyclohydrolase I, EC 3.5.4.16
   GTP + Water => 7,8-dihydroneopterin 3-triphosphate(4-) + Formate + proton  (cytoplasm)
   Genes: ERR2230076.contigs.RAST.CDS.109
Subsystem: Tetrahydrobiopterin metabolism

1. Carboxylic Acid Dissociation, EC 4.2.1.1
   Carbon dioxide + Water <=> proton + Bicarbonate  (cytoplasm)
   Genes: ERR2230076.contigs.RAST.CDS.1339
Subsystem: Miscellaneous

1. Isopentenyl-Diphosphate D-Isomerase, EC 5.3.3.2
   Isopentenyl diphosphate <=> Dimethylallyl diphosphate  (cytoplasm)
   Genes: ERR2230076.contigs.RAST.CDS.545
Subsystem: Squalene and cholesterol synthesis

1. Inorganic Diphosphatase, EC 3.6.1.1
   Water + Diphosphate => proton + 2 hydrogenphosphate  (cytoplasm)
   Genes: ERR2230076.contigs.RAST.CDS.749 or ERR2230076.contigs.RAST.CDS.3369
Subsystem: Oxidative phosphorylation

1. hydrogen peroxide reductase (thioredoxin), EC 1.11.1.7
   Hydrogen peroxide + Reduced thioredoxin => 2 Water + Oxidized thioredoxin  (cytoplasm)
   Genes: ERR2230076.contigs.RAST.CDS.349 or ERR2230076.contigs.RAST.CDS.1557 or ERR2230076.contigs.RAST.CDS.836
Subsystem: ROS detoxification

1. Thioredoxin reductase (EC 1.8.1.9)
   proton + Nicotinamide adenine dinucleotide phosphate - reduced + Oxidized thioredoxin <=> Nicotinamide adenine dinucleotide phosphate + Reduced thioredoxin  (cytoplasm)
   Genes: ERR2230076.contigs.RAST.CDS.833 or ERR2230076.contigs.RAST.CDS.837
Subsystem: Sulfur metabolism